AGORA2 Mycobacterium avium subsp paratuberculosis S5: Unassigned
Organism: Mycobacterium avium subsp paratuberculosis S5
5 reactions and 4 genes.
Reactions are grouped by the subsystem they have in other AGORA2 strains.

1. Propanoate:CoA ligase (AMP-forming) irreversible
   ATP + H+ + Propionate → Propinol adenylate + Diphosphate  (cytoplasm)
   Genes: WP_003877063.1 or D522_RS02265

2. Propinol Adenylate:Coa Ligase (AMP-Forming) Ec:6.2.1.17 Ec:6.2.1.1
   Propinol adenylate + CoA ⇌ AMP + H+ + Propanoyl-CoA  (cytoplasm)
   Genes: D522_RS02265 or WP_003877063.1

3. ATP:(R)-Glycerate 3-Phosphotransferase Ec:2.7.1.31
   ATP + D-glycerate → 3-Phospho-D-glycerate + ADP + H+  (cytoplasm)
   Genes: D522_RS11295

4. Isocitrate:NADP+ Oxidoreductase (Decarboxylating) Ec:1.1.1.42
   Isocitrate + NADP+ ⇌ oxalatosuccinate(3-) + H+ + NADPH  (cytoplasm)
   Genes: D522_RS18310

5. Oxalosuccinate:NADP+ Oxidoreductase (Decarboxylating) Ec:1.1.1.42
   oxalatosuccinate(3-) + H+ → 2-Oxoglutarate + CO2  (cytoplasm)
   Genes: D522_RS18310